guadinomine B biosynthesis in an organism or community that the file does not name
Subsystem of LF82 (PaulineGHG/aucomana), a genome-scale metabolic model of an organism or community that the file does not name. It holds 4 reactions and 8 genes.

reaction | equation | compartment | EC | gene rule | PMID
RXN-16906 | a holo-[L-seryl-carrier protein] + L-serine + ATP -> an L-seryl-[L-seryl-carrier protein] + AMP + diphosphate | cytosol | - | LF82_0568 | -
Carbamoyl-phosphate synthase | hydrogencarbonate + ATP -> carboxyphosphate + ADP | cytosol | - | (LF82_0265) or (LF82_0266) | -
Carbamoyl-phosphate synthase | carboxyphosphate + ammonium -> carbamate + phosphate + 2 H+ | cytosol | - | (LF82_0265) or (LF82_0266) | -
Carbamate kinase | carbamate + ATP <-> carbamoyl phosphate + ADP | cytosol | - | (LF82_3644) or (LF82_0265) or (LF82_0266) or (LF82_2569) or (LF82_2518) or (LF82_716) or (LF82_591) | -

Genes: LF82_3644, LF82_0265, LF82_0266, LF82_2569, LF82_2518, LF82_716, LF82_591, LF82_0568